Methane metabolism in Companilactobacillus crustorum
Subsystem of Lactobacillus crustorum JCM 15951 (Tjmoutinho/Lactobacillus), a genome-scale metabolic model of Companilactobacillus crustorum. It holds 3 reactions and 5 genes.
The model file names no subsystems; reactions are grouped by the subsystem or pathway that their identifiers have in BiGG, VMH, KEGG or MetaCyc, so a group may be only a fragment of its pathway.

- ATP + D-fructose-6-phosphate <-> ADP + H+ + D-fructose-1,6-bisphosphate in the cytosol. ATP:D-fructose-6-phosphate 1-phosphotransferase (EC 2.7.1.11), encoded by 1423737_._3_._peg_._1535 or 1423737_._3_._peg_._1918.
- H2O + D-fructose-1,6-bisphosphate -> Phosphate + D-fructose-6-phosphate in the cytosol. D-Fructose-1,6-bisphosphate 1-phosphohydrolase (EC 3.1.3.11), encoded by 1423737_._3_._peg_._2099 or 1423737_._3_._peg_._2195.
- D-fructose-1,6-bisphosphate <-> Glycerone-phosphate + Glyceraldehyde3-phosphate in the cytosol. D-fructose-1,6-bisphosphate D-glyceraldehyde-3-phosphate-lyase (glycerone-phosphate-forming) (EC 4.1.2.13), encoded by 1423737_._3_._peg_._518.